AGORA2 Enterococcus faecalis B1843: Phenylalanine metabolism
Organism: Enterococcus faecalis B1843
11 reactions and 14 genes.

1. 3-deoxy-D-arabino-heptulosonate 7-phosphate synthetase (DDPA), EC 4.1.2.15
   D-Erythrose 4-phosphate + H2O + Phosphoenolpyruvate -> 2-Dehydro-3-deoxy-D-arabino-heptonate 7-phosphate + phosphate  (cytosol)
   Genes: unknown genes and S9M_RS11680
   MetaNetX MNXR1486

2. 3-dehydroquinate synthase (DHQS), EC 4.2.3.4
   2-Dehydro-3-deoxy-D-arabino-heptonate 7-phosphate -> 3-Dehydroquinate + phosphate  (cytosol)
   Genes: S9M_RS11685
   MetaNetX MNXR1594

3. 3-dehydroquinate dehydratase, irreversible (DHQTi), EC 4.2.1.10
   3-Dehydroquinate -> 3-Dehydroshikimate + H2O  (cytosol)
   Genes: S9M_RS12480
   MetaNetX MNXR55233

4. shikimate dehydrogenase (SHK3Dr), EC 1.1.1.25
   3-Dehydroshikimate + H+ + NADPH <-> NADP+ + Shikimate  (cytosol)
   Genes: S9M_RS11675
   MetaNetX MNXR55917

5. shikimate kinase (SHKK), EC 2.7.1.71
   ATP + Shikimate -> ADP + H+ + Shikimate 5-phosphate  (cytosol)
   Genes: 1157352.3.1515_1.peg
   MetaNetX MNXR4842

6. 3-phosphoshikimate 1-carboxyvinyltransferase (PSCVT), EC 2.5.1.19
   Phosphoenolpyruvate + Shikimate 5-phosphate <-> 5-O-(1-Carboxyvinyl)-3-phosphoshikimate + phosphate  (cytosol)
   Genes: 1157352.3.1514.peg
   MetaNetX MNXR4464

7. chorismate synthase (CHORS), EC 4.2.3.5
   5-O-(1-Carboxyvinyl)-3-phosphoshikimate -> chorismate + phosphate  (cytosol)
   Genes: 1157352.3.1512.peg
   MetaNetX MNXR1160

8. chorismate mutase (CHORM), EC 5.4.99.5
   chorismate -> Prephenate  (cytosol)
   Genes: 1157352.3.1032_10.peg or 1157352.3.242_10.peg or 1157352.3.2799_10.peg
   MetaNetX MNXR1159

9. L-arogenate:2-oxoglutarate aminotransferase (LARGNAT), EC 2.6.1.57
   L-Arogenate + Oxaloacetate <-> L-aspartate + Prephenate  (cytosol)
   Genes: 1157352.3.157_21.peg or 1157352.3.2225_21.peg or 1157352.3.865_21.peg
   MetaNetX MNXR8691

10. prephenate dehydratase (PPNDH), EC 4.2.1.51
   H+ + Prephenate -> CO2 + H2O + keto-phenylpyruvate  (cytosol)
   Genes: 1157352.3.1516_13.peg
   MetaNetX MNXR4404

11. Phenylalanine Transaminase (PHETA1), EC 2.6.1.1, 2.6.1.42, 2.6.1.5, 2.6.1.57, 2.6.1.58, 2.6.1.9
   2-Oxoglutarate + L-phenylalanine <-> L-glutamate + keto-phenylpyruvate  (cytosol)
   Genes: 1157352.3.157_21.peg or 1157352.3.2225_21.peg or 1157352.3.865_21.peg
   Rhea 25155; KEGG R00694; MetaNetX MNXR102631

Genes: 1157352.3.1032_10.peg, 1157352.3.242_10.peg, 1157352.3.2799_10.peg, 1157352.3.1512.peg, S9M_RS11680, S9M_RS11685, S9M_RS12480, 1157352.3.157_21.peg, 1157352.3.2225_21.peg, 1157352.3.865_21.peg, 1157352.3.1516_13.peg, 1157352.3.1514.peg, S9M_RS11675, 1157352.3.1515_1.peg